One subsystem of bg11-EX_photon_e:5.41-13_a_sunrise_30Context_Model (extrevaro/e-merlin), a genome-scale metabolic model of an organism or community that the file does not name: 32 reactions and 25 genes.
The model file names no subsystems; reactions are grouped by the subsystem or pathway that their identifiers have in BiGG, VMH, KEGG or MetaCyc, so a group may be only a fragment of its pathway.

reaction | equation | compartment | EC | gene rule | PMID
Adenylate cyclase | ATP C10H12N5O13P3 → Diphosphate + CAMP C10H11N5O6P | cytosol | 4.6.1.1 | SGL_RS03900 or SGL_RS08340 or SGL_RS08610 | -
ADPribose diphosphatase | H2O + ADPribose C15H21N5O14P2 → Alpha-D-Ribose 5-phosphate + 2 H+ + AMP C10H12N5O7P | cytosol | 3.6.1.13 | SGL_RS02230 or SGL_RS05525 | -
Deoxyadenylate kinase | ATP C10H12N5O13P3 + DAMP C10H12N5O6P ⇌ ADP C10H12N5O10P2 + DADP C10H12N5O9P2 | cytosol | 2.7.4.11, 2.7.4.13, 2.7.4.3 | SGL_RS02195 or SGL_RS05755 | -
Nucleoside-diphosphate kinase (ATP:dADP) | ATP C10H12N5O13P3 + DADP C10H12N5O9P2 ⇌ ADP C10H12N5O10P2 + DATP C10H12N5O12P3 | cytosol | 2.7.4.6 | SGL_RS12365 | -
Adenylate kinase | ATP C10H12N5O13P3 + AMP C10H12N5O7P ⇌ 2 ADP C10H12N5O10P2 | cytosol | 2.7.4.3 | SGL_RS02195 or SGL_RS05755 | -
Cytosine deaminase | H2O + H+ + Cytosine → Ammonium + Uracil | cytosol | 3.5.4.1 | SGL_RS06770 | -
Guanylate cyclase | GTP C10H12N5O14P3 → Diphosphate + 3',5'-Cyclic GMP | cytosol | 4.6.1.1, 4.6.1.2 | SGL_RS03900 or SGL_RS08340 or SGL_RS08610 | -
Guanylate kinase (GMP:ATP) | ATP C10H12N5O13P3 + GMP C10H12N5O8P ⇌ ADP C10H12N5O10P2 + GDP C10H12N5O11P2 | cytosol | 2.7.4.8 | SGL_RS02240 | -
Nicotinate-nucleotide adenylyltransferase | ATP C10H12N5O13P3 + H+ + Nicotinate D-ribonucleotide ⇌ Diphosphate + Deamino-NAD+ | cytosol | 2.7.7.1, 2.7.7.18 | SGL_RS05460 or SGL_RS16030 | -
Thymidine kinase (ATP:thymidine) | ATP C10H12N5O13P3 + Thymidine C10H14N2O5 → ADP C10H12N5O10P2 + H+ + DTMP C10H13N2O8P | cytosol | 2.7.1.145, 2.7.1.21 | SGL_RS12945 | -
DTMP kinase | ATP C10H12N5O13P3 + DTMP C10H13N2O8P ⇌ ADP C10H12N5O10P2 + DTDP C10H13N2O11P2 | cytosol | 2.7.4.12, 2.7.4.13, 2.7.4.9 | SGL_RS12945 | -
Nucleoside-diphosphate kinase (ATP:dTDP) | ATP C10H12N5O13P3 + DTDP C10H13N2O11P2 ⇌ ADP C10H12N5O10P2 + DTTP C10H13N2O14P3 | cytosol | 2.7.4.6 | SGL_RS12365 | -
Uridylate kinase (dUMP) | ATP C10H12N5O13P3 + DUMP C9H11N2O8P ⇌ ADP C10H12N5O10P2 + DUDP C9H11N2O11P2 | cytosol | 2.7.4.13, 2.7.4.4, 2.7.4.9 | SGL_RS12945 | -
Thymidylate synthase | 5,10-Methylenetetrahydrofolate + DUMP C9H11N2O8P → 7,8-Dihydrofolate + DTMP C10H13N2O8P | cytosol | 2.1.1.45 | SGL_RS04435 | -
Pyruvate kinase(3) | H+ + GDP C10H12N5O11P2 + Phosphoenolpyruvate → GTP C10H12N5O14P3 + Pyruvate | cytosol | 2.7.1.40 | SGL_RS07035 or SGL_RS15640 | -
Ribonucleoside-diphosphate reductase (GDP) | GDP C10H12N5O11P2 + Reduced thioredoxin → H2O + DGDP C10H12N5O10P2 + Oxidized thioredoxin | cytosol | 1.17.4.1 | SGL_RS10995 and SGL_RS18250 | -
Nucleoside-diphosphate kinase (ATP:dGDP) | ATP C10H12N5O13P3 + DGDP C10H12N5O10P2 ⇌ ADP C10H12N5O10P2 + DGTP C10H12N5O13P3 | cytosol | 2.7.4.6 | SGL_RS12365 | -
Nucleoside triphosphate tripolyhydrolase | H2O + DGTP C10H12N5O13P3 → Inorganic triphosphate + Deoxyguanosine | cytosol | 3.1.5.1 | SGL_RS14375 | -
Ribonucleoside-diphosphate reductase (ADP) | ADP C10H12N5O10P2 + Reduced thioredoxin → H2O + DADP C10H12N5O9P2 + Oxidized thioredoxin | cytosol | 1.17.4.1 | SGL_RS10995 and SGL_RS18250 | -
5'-nucleotidase (AMP) | H2O + AMP C10H12N5O7P → Phosphate + Adenosine | cytosol | 3.1.3.5 | SGL_RS06530 or SGL_RS18120 | -
Purine-nucleoside phosphorylase (Adenosine) | Phosphate + Adenosine ⇌ Adenine + Alpha-D-Ribose 1-phosphate | cytosol | 2.4.2.1 | - | -
Adenine phosphoribosyltransferase | Adenine + 5-Phospho-alpha-D-ribose 1-diphosphate → Diphosphate + AMP C10H12N5O7P | cytosol | 2.4.2.7, 2.4.2.8 | SGL_RS09235 | -
Cytidylate kinase (CMP) | ATP C10H12N5O13P3 + CMP C9H12N3O8P ⇌ ADP C10H12N5O10P2 + CDP C9H12N3O11P2 | cytosol | 2.7.4.14, 2.7.4.25 | SGL_RS10105 | -
Pyruvate kinase(4) | H+ + CDP C9H12N3O11P2 + Phosphoenolpyruvate → Pyruvate + CTP C9H12N3O14P3 | cytosol | 2.7.1.40 | SGL_RS07035 or SGL_RS15640 | -
Nucleoside triphosphate pyrophosphorylase (ctp) | H2O + CTP C9H12N3O14P3 → H+ + Diphosphate + CMP C9H12N3O8P | cytosol | 3.6.1.65, 3.6.1.8, 3.6.1.9 | SGL_RS04290 | -
5'-nucleotidase (CMP) | H2O + CMP C9H12N3O8P → Phosphate + Cytidine | cytosol | 3.1.3.5, 3.1.3.91 | SGL_RS06530 or SGL_RS18120 | -
Ribonucleoside-diphosphate reductase (CDP) | CDP C9H12N3O11P2 + Reduced thioredoxin → H2O + DCDP C9H12N3O10P2 + Oxidized thioredoxin | cytosol | 1.17.4.1 | SGL_RS10995 and SGL_RS18250 | -
Nucleoside-diphosphate kinase (ATP:dCDP) | ATP C10H12N5O13P3 + DCDP C9H12N3O10P2 ⇌ ADP C10H12N5O10P2 + DCTP C9H12N3O13P3 | cytosol | 2.7.4.6 | SGL_RS12365 | -
UMP kinase | ATP C10H12N5O13P3 + UMP C9H11N2O9P ⇌ ADP C10H12N5O10P2 + UDP C9H11N2O12P2 | cytosol | 2.7.4.14, 2.7.4.22, 2.7.4.4 | SGL_RS10105 or SGL_RS12175 | -
Pyruvate kinase(2) | H+ + Phosphoenolpyruvate + UDP C9H11N2O12P2 → Pyruvate + UTP C9H11N2O15P3 | cytosol | 2.7.1.40 | SGL_RS07035 or SGL_RS15640 | -
Nucleoside triphosphate pyrophosphorylase (utp) | H2O + UTP C9H11N2O15P3 → H+ + Diphosphate + UMP C9H11N2O9P | cytosol | 3.6.1.8, 3.6.1.9 | SGL_RS04290 | -
Ribonucleoside-diphosphate reductase (UDP) | UDP C9H11N2O12P2 + Reduced thioredoxin → H2O + DUDP C9H11N2O11P2 + Oxidized thioredoxin | cytosol | 1.17.4.1 | SGL_RS04290 | -

Subsystem: Nucleotide Salvage Pathway